Cardiolipin Biosynthesis CL(13:0/17:0/19:0/a-25:0) (SMP0195292)

Organism: Homo sapiens
Category: Metabolite Pathway / Metabolic

Description
Cardiolipin (CL) is an important component of the inner mitochondrial membrane where it constitutes about 20% of the total lipid composition. It is essential for the optimal function of numerous enzymes that are involved in mitochondrial energy metabolism (Wikipedia). Cardiolipin biosynthesis occurs mainly in the mitochondria, but there also exists an alternative synthesis route for CDP-diacylglycerol that takes place in the endoplasmic reticulum. This second route may supplement this pathway. All membrane-localized enzymes are coloured dark green in the image. First, dihydroxyacetone phosphate (or glycerone phosphate) from glycolysis is used by the cytosolic enzyme glycerol-3-phosphate dehydrogenase [NAD(+)] to synthesize sn-glycerol 3-phosphate. Second, the mitochondrial outer membrane enzyme glycerol-3-phosphate acyltransferase esterifies an acyl-group to the sn-1 position of sn-glycerol 3-phosphate to form 1-acyl-sn-glycerol 3-phosphate (lysophosphatidic acid or LPA). Third, the enzyme 1-acyl-sn-glycerol-3-phosphate acyltransferase converts LPA into phosphatidic acid (PA or 1,2-diacyl-sn-glycerol 3-phosphate) by esterifying an acyl-group to the sn-2 position of the glycerol backbone. PA is then transferred to the inner mitochondrial membrane to continue cardiolipin synthesis. Fourth, magnesium-dependent phosphatidate cytidylyltransferase catalyzes the conversion of PA into CDP-diacylglycerol. Fifth, CDP-diacylglycerol--glycerol-3-phosphate 3-phosphatidyltransferase synthesizes phosphatidylglycerophosphate (PGP). Sixth, phosphatidylglycerophosphatase and protein-tyrosine phosphatase dephosphorylates PGP to form phosphatidylglycerol (PG). Last, cardiolipin synthase catalyzes the synthesis of cardiolipin by transferring a phosphatidyl group from a second CDP-diacylglycerol to PG. It requires a divalent metal cation cofactor.

References
PMID 16678169, PMID 21173190, PMID 22409430, PMID 18238778, PMID 16460752, PMID 24549054, PMID 7772607, PMID 14702039, PMID 17974005